Organism: Alistipes shahii WAL 8301
Category: Metabolic
Propagated by homology from PW000814

## Description
This pathway shows the biosynthesis of methionine, which is an energy-costly process. Lysine biosynthesis produces L-Aspartate-semialdehyde, which later on is catalyzed to L-homoserine by bifunctional aspartokinase (also named homoserine dehydrogenase) 1 and 2. Homoserine is then activated by O-succinylation to form O-succinyl-L-homoserine via homoserine O-succinyltransferase (metA). Combining with L-cysteine, O-succinyl-L-homoserine form L-cystathionine and succinic acid by cystathionine gamma-synthase (metB). Cleavage of L-cystathionine by cystathionine beta-lyase (metC) or Protein MalY(as ) generates two small molecules: homocysteine and 2-aminoprop-2-enoate. Methionine synthase(MetH) or 5-methyltetrahydropteroyltriglutamate--homocysteine methyltransferase(MetE) will catalyzehomocysteine to form the final product: methionine. In E.coli, MetH can only function with existence of cobalamin (Vitamin B12), which can be available in the guy; without cobalamin, MetE will not be repressed so that it will catalyze the methionine. Methionine can be transported out of cell (into periplasmic space) by leucine efflux transporter.

Pathway: Methionine Biosynthesis (PW402537)